Aminobenzoate degradation in Bacillus cereus VD107
Subsystem of AGORA2 Bacillus cereus VD107, a genome-scale metabolic model of Bacillus cereus VD107, version 2.01. It holds 8 reactions and 17 genes.

reaction | equation | compartment | EC | gene rule | PMID
4 hydroxybenzoate carboxy lyase phenol forming | 4-hydroxybenzoate + H+ <=> CO2 + Phenol | cytosol | - | WP_002173530.1 or IIM_RS16115 | -
Aryl dialkyl phosphate hydrolase | Aryl dialkyl phosphate + H2O <=> Dialkyl phosphate + H+ + Phenol | cytosol | - | WP_033718820.1 or IIM_RS02750 | -
4-Nitrophenyl phosphate phosphohydrolase | 4-nitrophenyl phosphate(2-) + H2O => H+ + phosphate + 4-Hydroxynitrobenzene, p-Nitrophenol | cytosol | 3.1.3.1, 3.1.3.2, 3.1.3.41 | IIM_RS11395 or WP_002174101.1 or WP_002170572.1 or WP_002174715.1 or WP_002172678.1 or WP_002170515.1 or IIM_RS16145 or WP_002173939.1 or WP_002173535.1 | -
4-aminobenzoate,NADPH:oxygen oxidoreductase (1-hydroxylating, decarboxylating) | 4-Aminobenzoate + 2 H+ + NADPH + O2 => 4-Aminophenol + CO2 + H2O + NADP+ | cytosol | - | IIM_RS05805 | -
4-aminobenzoate,NADH:oxygen oxidoreductase (1-hydroxylating, decarboxylating) | 4-Aminobenzoate + 2 H+ + NADH + O2 => 4-Aminophenol + CO2 + H2O + NAD+ | cytosol | - | IIM_RS05805 | -
Acylamide aminohydrolase | Benzamide + H2O => benzoate + Ammonium | cytosol | 3.5.1.4 | IIM_RS14625 | -
Digallate acylhydrolase | Digallate + H2O <=> 2 Gallate + H+ | cytosol | - | WP_002172647.1 | -
mandelamide hydrolase | H2O + (R)-Mandelamide <=> Ammonium + (R)-Mandelate | cytosol | - | WP_002172235.1 | -

Genes: WP_002173530.1, IIM_RS16115, IIM_RS11395, WP_002174101.1, WP_002170572.1, WP_002174715.1, WP_002172678.1, WP_002170515.1, IIM_RS16145, WP_002173939.1, WP_002173535.1, IIM_RS05805, WP_033718820.1, IIM_RS02750, IIM_RS14625, WP_002172647.1, WP_002172235.1